SRR22360828_bin.6 (ParkinsonLab/Chicken_microbiome): (S)-lactate fermentation to propanoate, acetate and hydrogen
Organism: an organism or community that the file does not name
4 reactions and 3 genes.

1. acetyl-CoA:phosphate acetyltransferase (rxn00173_c0), EC 2.3.1.8
   Phosphate + Acetyl-CoA ⇌ CoA + Acetylphosphate  (cytosol)
   Genes: k141_27534_734_3
   KEGG R00230; MetaNetX MNXR103319

2. (S)-malate:NAD+ oxidoreductase (rxn00248_c0), EC 1.1.1.37
   NAD + L-Malate ⇌ H+ + NADH + Oxaloacetate  (cytosol)
   Genes: k141_24516_935_1714
   KEGG R00342; MetaNetX MNXR101439

3. (S)-Lactate:NAD+ oxidoreductase (rxn00499_c0), EC 1.1.1.27
   NAD + L-Lactate ⇌ H+ + NADH + Pyruvate  (cytosol)
   Genes: k141_37784_328_1053
   KEGG R00703; MetaNetX MNXR101040

4. 3-Mercaptolactate:NAD+ oxidoreductase (rxn02228_c0), EC 1.1.1.27
   NAD + 3-Mercaptolactate ⇌ H+ + NADH + Mercaptopyruvate  (cytosol)
   Genes: k141_37784_328_1053
   KEGG R03104; MetaNetX MNXR107949